One subsystem of SRR9220028.asm1 (Gibbons-Lab/2021_microbiome_course_data), a genome-scale metabolic model of an organism or community that the file does not name: 15 reactions and 10 genes.
The model file names no subsystems; reactions are grouped by the subsystem or pathway that their identifiers have in BiGG, VMH, KEGG or MetaCyc, so a group may be only a fragment of its pathway.

- Butanol + NADP+ → Butanal + H+ + NADPH in the cytosol. Alcohol dehydrogenase (butanol) NADP depnedent (EC 1.1.1.-, 1.1.1.1, 1.1.1.188, 1.1.1.2, 1.1.1.21), encoded by k141_43_55. KEGG R03545; MetaNetX MNXR95729.
- Butanal + H+ + NADH ⇌ 1-Butanol + NAD+ in the cytosol. Butanol synthase (EC 1.1.1.-), encoded by k141_40_13 or k141_43_55. Rhea 33199, 33200; KEGG R03544; MetaNetX MNXR95728.
- Butanal + H+ + NADPH → 1-Butanol + NADP+ in the cytosol. Butanol synthase (NADPH) (EC 1.1.1.-, 1.1.1.1, 1.1.1.188, 1.1.1.2, 1.1.1.21), encoded by k141_43_55. KEGG R03545; MetaNetX MNXR95729.
- (R)-3-Hydroxybutanoate + NAD+ ⇌ Acetoacetate + H+ + NADH in the cytosol. 3-HYDROXYBUTYRATE-DEHYDROGENASE-RXN (EC 1.1.1.30), encoded by k141_39_39. Rhea 20521, 20522; KEGG R01361; MetaNetX MNXR96232.
- Butanoyl-CoA + H+ + NADPH → Butanal + CoA + NADP+ in the cytosol. BNOCA, encoded by k141_43_55.
- Butanoyl-CoA + H+ + NADH → Butanal + CoA + NAD+ in the cytosol. Butyryl-coA reductase (NADH) (EC 1.2.1.10, 1.2.1.57, 1.2.1.87), encoded by k141_43_55. Rhea 22968, 22969; KEGG R01172; MetaNetX MNXR96320.
- ATP + Butyrate (n-C4:0) ⇌ ADP + Butanoyl phosphate in the cytosol. Butyrate kinase (EC 2.7.2.7), no gene assigned. MetaNetX MNXR96349.
- Butanoyl-CoA + Phosphate ⇌ Butanoyl phosphate + CoA in the cytosol. Phosphate butyryltransferase (EC 2.3.1.19), encoded by k141_11_312. Rhea 20892, 20893; KEGG R01174; MetaNetX MNXR102390.
- CO2 + H2O ⇌ H+ + Bicarbonate in the cytosol. HCO3 equilibration reaction (EC 4.2.1.1), spontaneous (no gene). Rhea 10748, 10749; KEGG R00132, R10092; MetaNetX MNXR100482.
- Hydroxymethylglutaryl CoA → Acetoacetate + Acetyl-CoA in the cytosol. HMGL_2, encoded by k141_26_8.
- Acetaldehyde + Acetyl-CoA + H+ + NADH ⇌ S-acetoin + CoA + NAD+ in the cytosol. AAAN, encoded by k141_24_158 and k141_36_47 and k141_36_48.
- R Acetoin + NAD+ → Diacetyl + H+ + NADH in the cytosol. Acetoin dehydrogenase (EC 1.1.1.303), encoded by k141_44_133. Rhea 22900, 22901; KEGG R02855; MetaNetX MNXR95419.
- Diacetyl + NADH + H+ → R Acetoin + NAD+ in the cytosol. ACTD_1, encoded by k141_1_34.
- R Acetoin + NADP+ → Diacetyl + H+ + NADPH in the cytosol. Acetoin dehydrogenase, encoded by k141_44_133. KEGG R02856; MetaNetX MNXR95421.
- Diacetyl + NADH + H+ → S-acetoin + NAD+ in the cytosol. SAOR, encoded by k141_1_34.

Subsystem: Butanoate metabolism